One subsystem of I46 (AGStecher/OMM12-Resource), a genome-scale metabolic model of [Clostridium] innocuum: 49 reactions and 9 genes.

- H2O + NADP + 2,5-Dioxopentanoate ⇌ 2 H+ + 2-Oxoglutarate + NADPH in the cytosol. 2,5-dioxopentanoate:NADP+ 5-oxidoreductase (EC 1.2.1.3, 1.1.1.70), encoded by QQR27115_1. KEGG R00264; MetaNetX MNXR106443.
- NAD + Ethanol ⇌ H+ + NADH + Acetaldehyde in the cytosol. Ethanol:NAD+ oxidoreductase (EC 1.1.1.1), encoded by QQR24470_1. KEGG R00754; MetaNetX MNXR95725.
- H2O + NAD + Acetaldehyde → 2 H+ + NADH + Acetate in the cytosol. Acetaldehyde:NAD+ oxidoreductase (EC 1.2.1.3, 1.1.1.70), encoded by QQR27115_1. KEGG R00710; MetaNetX MNXR95749.
- H2O + NADP + Acetaldehyde → 2 H+ + NADPH + Acetate in the cytosol. aldehyde dehydrogenase, putative / antiquitin, putative (EC 1.2.1.3, 1.1.1.70), encoded by QQR27115_1.
- 2 H+ + NADH + beta-Alanine ⇌ H2O + NAD + 3-Aminopropanal in the cytosol. 3-aminopropanal:NAD+ oxidoreductase (EC 1.2.1.3, 1.1.1.70), encoded by QQR27115_1. KEGG R00904; MetaNetX MNXR95748.
- NAD + Glycerol ⇌ H+ + NADH + D-Glyceraldehyde in the cytosol. Glycerol:NAD+ oxidoreductase (EC 1.1.1.1), encoded by QQR24470_1 or QQR25932_1 or QQR27501_1 or QQR27619_1 or QQR27739_1 or QQR27803_1. KEGG R01036; MetaNetX MNXR95709.
- H2O + NAD + D-Glyceraldehyde → 2 H+ + NADH + Glycerate in the cytosol. D-Glyceraldehyde:NAD+ oxidoreductase (EC 1.2.1.3, 1.1.1.70), encoded by QQR27115_1. KEGG R01752; MetaNetX MNXR100310.
- ATP + CoA + Butyrate → PPi + H+ + AMP + Butyryl-CoA in the cytosol. Butanoate:CoA ligase (AMP-forming) (EC 6.2.1.2), no gene assigned. KEGG R01176; MetaNetX MNXR106852.
- H+ + NADPH + (2E)-Hexadecenoyl-CoA → NADP + Palmitoyl-CoA in the cytosol. hexadecanoyl-CoA:NADP+ trans-2-oxidoreductase (EC 1.3.1.8), encoded by QQR26027_1 or QQR27379_1. KEGG R01278; MetaNetX MNXR95375.
- H2O + NADP + 4-Aminobutanal → 2 H+ + NADPH + GABA in the cytosol. 4-Aminobutyraldehyde:NAD+ oxidoreductase (EC 1.2.1.3, 1.1.1.70), encoded by QQR27115_1. KEGG R01986; MetaNetX MNXR94991.
- NAD + Retinol ⇌ H+ + NADH + Retinal in the cytosol. Retinol:NAD+ oxidoreductase (EC 1.1.1.1), encoded by QQR24470_1. KEGG R02124; MetaNetX MNXR103439.
- H+ + NADH + Propanal ⇌ NAD + Optal in the cytosol. Propane-1,3-diol:NAD+ 1-oxidoreductase (EC 1.1.1.1), encoded by QQR24470_1. KEGG R02377; MetaNetX MNXR95727.
- H2O + NAD + 4-Aminobutanal → 2 H+ + NADH + GABA in the cytosol. 4-aminobutanal:NAD+ 1-oxidoreductase (EC 1.2.1.3, 1.1.1.70), encoded by QQR27115_1. KEGG R02549; MetaNetX MNXR95191.
- NAD + 2-phenylethanol ⇌ H+ + NADH + alpha-Tolualdehyde in the cytosol. Phenylethylalcohol:NAD+ oxidoreductase (EC 1.1.1.1), encoded by QQR24470_1. KEGG R02611; MetaNetX MNXR95722.
- H2O + NAD + Indoleacetaldehyde ⇌ 2 H+ + NADH + Indoleacetate in the cytosol. Indole-3-acetaldehyde:NAD+ oxidoreductase (EC 1.2.1.3, 1.1.1.70), encoded by QQR27115_1. KEGG R02678; MetaNetX MNXR95744.
- H2O + NAD + 2-Propyn-1-al ⇌ 2 H+ + NADH + Propynoate in the cytosol. 2-Propyn-1-al:NAD+ oxidoreductase (EC 1.2.1.3, 1.1.1.70), encoded by QQR27115_1. KEGG R02940; MetaNetX MNXR107839.
- 2 H2O + NAD + Glucurone → 3 H+ + NADH + D-Glucarate in the cytosol. D-Glucuronolactone:NAD+ oxidoreductase (EC 1.2.1.3, 1.1.1.70), encoded by QQR27115_1. KEGG R02957; MetaNetX MNXR95753.
- H2O + NAD + 4-Trimethylammoniobutanal ⇌ 2 H+ + NADH + gamma-butyrobetaine in the cytosol. 4-Trimethylammoniobutanal:NAD+ 1-oxidoreductase (EC 1.2.1.3, 1.1.1.70), encoded by QQR27115_1. KEGG R03283; MetaNetX MNXR108074.
- H2O + NAD + Protocatechuatealdehyde ⇌ 2 H+ + NADH + Homoprotocatechuate in the cytosol. 3,4-Dihydroxyphenylacetaldehyde:NAD+ oxidoreductase (EC 1.2.1.3, 1.1.1.70), encoded by QQR27115_1. KEGG R03300; MetaNetX MNXR94831.
- H+ + NADPH + (2E)-Octenoyl-CoA → NADP + Octanoyl-CoA in the cytosol. trans-Oct-2-enoyl-CoA reductase (EC 1.3.1.8), encoded by QQR26027_1 or QQR27379_1. KEGG R03776; MetaNetX MNXR95371.
- H+ + NADPH + (2E)-Dodecenoyl-CoA → NADP + Lauroyl-CoA in the cytosol. trans-Dodec-2-enoyl-CoA reductase (EC 1.3.1.8), encoded by QQR26027_1 or QQR27379_1. KEGG R03856; MetaNetX MNXR95373.
- H2O + NAD + 3-Oxo-2-methylpropanoate ⇌ 2 H+ + NADH + Methylmalonate in the cytosol. (S)-Methylmalonate semialdehyde:NAD+ oxidoreductase (EC 1.2.1.3, 1.1.1.70), encoded by QQR27115_1.
- H+ + NADPH + (2E)-Tetradecenoyl-CoA → NADP + Myristoyl-CoA in the cytosol. trans-Tetradec-2-enoyl-CoA reductase (EC 1.3.1.8), encoded by QQR26027_1 or QQR27379_1. KEGG R03989; MetaNetX MNXR95374.
- H2O + NAD + Imidazole acetaldehyde ⇌ 2 H+ + NADH + 4-Imidazoleacetate in the cytosol. Imidazole acetaldehyde:NAD+ oxidoreductase (EC 1.2.1.3, 1.1.1.70), encoded by QQR27115_1. KEGG R04065; MetaNetX MNXR95745.
- NAD + Tyrosol ⇌ H+ + NADH + 4-Hydroxyphenylacetaldehyde in the cytosol. 4-Hydroxyphenylethanol:NAD+ oxidoreductase (EC 1.1.1.1), encoded by QQR24470_1. KEGG R04304; MetaNetX MNXR108795.
- H+ + NADPH + (2E)-Decenoyl-CoA → NADP + Decanoyl-CoA in the cytosol. trans-Dec-2-enoyl-CoA reductase (EC 1.3.1.8), encoded by QQR26027_1 or QQR27379_1. KEGG R04753; MetaNetX MNXR109094.
- NAD + 5beta-Cholestane-3alpha,7alpha,26-triol ⇌ H+ + NADH + 3alpha,7alpha-Dihydroxy-5beta-cholestan-26-al in the cytosol. rxn03282 (EC 1.1.1.1), encoded by QQR24470_1. KEGG R04805; MetaNetX MNXR109129.
- H2O + NAD + 3alpha,7alpha-Dihydroxy-5beta-cholestan-26-al ⇌ 2 H+ + NADH + 3alpha,7alpha-Dihydroxy-5beta-cholestanate in the cytosol. 3alpha,7alpha-Dihydroxy-5beta-cholestan-26-al:NAD+ oxidoreductase (EC 1.2.1.3, 1.1.1.70), encoded by QQR27115_1. KEGG R04506; MetaNetX MNXR108934.
- NAD + 3,4-Dihydroxyphenylethyleneglycol ⇌ H+ + NADH + 3,4-Dihydroxymandelaldehyde in the cytosol. 3,4-Dihydroxyphenylethyleneglycol:NAD+ oxidoreductase (EC 1.1.1.1), encoded by QQR24470_1. KEGG R04880; MetaNetX MNXR94833.
- H2O + NAD + 3,4-Dihydroxymandelaldehyde ⇌ 2 H+ + NADH + Dihydroxymandelic acid in the cytosol. 3,4-Dihydroxymandelaldehyde:NAD+ oxidoreductase (EC 1.2.1.3, 1.1.1.70), encoded by QQR27115_1. KEGG R04882; MetaNetX MNXR109188.
- H2O + NAD + 3-Methoxy-4-hydroxyphenylglycolaldehyde ⇌ 2 H+ + NADH + Vanillylmandelic acid in the cytosol. 3-Methoxy-4-hydroxyphenylglycolaldehyde:NAD+ oxidoreductase (EC 1.2.1.3, 1.1.1.70), encoded by QQR27115_1. KEGG R04891; MetaNetX MNXR109196.
- H2O + NAD + 5-Hydroxyindoleacetaldehyde ⇌ 2 H+ + NADH + 5-Hydroxyindoleacetate in the cytosol. 5-Hydroxyindoleacetaldehyde:NAD+ oxidoreductase (EC 1.2.1.3, 1.1.1.70), encoded by QQR27115_1. KEGG R04903; MetaNetX MNXR109205.
- H2O + NAD + N4-Acetylaminobutanal ⇌ 2 H+ + NADH + 4-Acetamidobutanoate in the cytosol. N4-Acetylaminobutanal:NAD+ oxidoreductase (EC 1.2.1.3, 1.1.1.70), encoded by QQR27115_1. KEGG R05050; MetaNetX MNXR101805.
- H2O + NAD + 2-Chloroethanal ⇌ 2 H+ + NADH + Chloroacetic acid in the cytosol. Chloroacetaldehyde:NAD+ oxidoreductase (EC 1.2.1.3, 1.1.1.70), encoded by QQR27115_1. KEGG R05286; MetaNetX MNXR109457.
- NAD + Isoamyl alcohol ⇌ H+ + NADH + 3-Methylbutanal in the cytosol. 3-Methylbutanol:NAD(P) oxidoreductase (EC 1.1.1.1), encoded by QQR24470_1. MetaNetX MNXR95720.
- H2O + NAD + Perillaldehyde ⇌ 2 H+ + NADH + Perillic acid in the cytosol. Aldehyde:NAD+ oxidoreductase (EC 1.2.1.3, 1.1.1.70), encoded by QQR27115_1. KEGG R06366; MetaNetX MNXR110183.
- NAD + 1-Naphthalenemethanol ⇌ H+ + NADH + 1-Naphthaldehyde in the cytosol. 1-hydroxymethylnaphthalene:NAD+ oxidoreductase (EC 1.1.1.1), encoded by QQR24470_1. KEGG R06917; MetaNetX MNXR110642.
- NAD + (2-Naphthyl)methanol ⇌ H+ + NADH + 2-Naphthaldehyde in the cytosol. (2-naphthyl)methanol:NAD+ oxidoreductase (EC 1.1.1.1), encoded by QQR24470_1. KEGG R06927; MetaNetX MNXR110652.
- H+ + NADPH + (2E)-Hexenoyl-CoA → NADP + Hexanoyl-CoA in the cytosol. trans-Hex-2-enoyl-CoA reductase (EC 1.3.1.8), encoded by QQR26027_1 or QQR27379_1. KEGG R06985; MetaNetX MNXR110699.
- H+ + NADH + Chloral hydrate → H2O + NAD + Trichloroethanol in the cytosol. Trichloroethanol:NAD+ oxidoreductase (EC 1.1.1.1), encoded by QQR24470_1. KEGG R07105; MetaNetX MNXR110813.
- H2O + NAD + octanal ⇌ 2 H+ + NADH + octanoate in the cytosol. 1-octanal dehydrogenase (NAD+) (EC 1.2.1.3, 1.1.1.70), encoded by QQR27115_1. MetaNetX MNXR95760.
- H2O + NAD + 1-Octanal ⇌ 2 H+ + NADH + octanoate in the cytosol. fatty aldehyde dehydrogenase (EC 1.2.1.3, 1.1.1.70), encoded by QQR27115_1.
- H+ + NADH + Aldophosphamide ⇌ NAD + Alcophosphamide in the cytosol. alcophosphamide:NAD+ oxidoreductase (EC 1.1.1.1), encoded by QQR24470_1. KEGG R08281; MetaNetX MNXR111836.
- NAD + 2-Phenyl-1,3-propanediol monocarbamate ⇌ H+ + NADH + 3-Carbamoyl-2-phenylpropionaldehyde in the cytosol. 2-phenyl-1,3-propanediol monocarbamate:NAD+ oxidoreductase (EC 1.1.1.1), encoded by QQR24470_1. KEGG R08306; MetaNetX MNXR111858.
- NAD + 4-Hydroxy-5-phenyltetrahydro-1,3-oxazin-2-one ⇌ H+ + NADH + 5-Phenyl-1,3-oxazinane-2,4-dione in the cytosol. 4-hydroxy-5-phenyltetrahydro-1,3-oxazin-2-one:NAD+ oxidoreductase (EC 1.1.1.1), encoded by QQR24470_1. KEGG R08310; MetaNetX MNXR111862.
- NAD + trans-3-Chloro-2-propene-1-ol ⇌ H+ + NADH + 3-Chloroallyl aldehyde in the cytosol. trans-3-Chloro-2-propene-1-ol:NAD+ oxidoreductase (EC 1.1.1.1), encoded by QQR24470_1. KEGG R05233; MetaNetX MNXR109409.
- NAD + cis-3-Chloro-2-propene-1-ol ⇌ H+ + NADH + cis-3-Chloroallyl aldehyde in the cytosol. cis-3-Chloro-2-propene-1-ol:NAD+ oxidoreductase (EC 1.1.1.1), encoded by QQR24470_1. KEGG R05234; MetaNetX MNXR109410.
- H2O + NAD + 3-Butyn-1-al ⇌ 2 H+ + NADH + 3-Butynoate in the cytosol. 3-Butyn-1-al:NAD+ oxidoreductase (EC 1.2.1.3, 1.1.1.70), encoded by QQR27115_1.
- H2O + NAD + 2-Oxopropanal → 2 H+ + Pyruvate + NADH in the cytosol. ALDEHYDE DEHYDROGENASE (EC 1.2.1.3, 1.1.1.70), encoded by QQR27115_1.

Genes: QQR27115_1, QQR24470_1, QQR25932_1, QQR27501_1, QQR27619_1, QQR27739_1, QQR27803_1, QQR26027_1, QQR27379_1

Subsystem: phytol degradation